One subsystem of Aliivibrio_salmonicida_A_A25_bc69_testmultiplegenomes (TheMEMOLab/SalmonMicrobialGenomeAtlas_SMGA), a genome-scale metabolic model of Aliivibrio salmonicida: 16 reactions and 17 genes.
The model file names no subsystems; reactions are grouped by the subsystem or pathway that their identifiers have in BiGG, VMH, KEGG or MetaCyc, so a group may be only a fragment of its pathway.

1. S Adenosyl L homocysteine hydrolase, EC 3.3.1.1
   H2O + S-Adenosyl-L-homocysteine => Adenosine + L-Homocysteine  (cytosol)
   Genes: unknown gene

2. 5 Methyltetrahydrofolate L homocysteine S methyltransferase, EC 2.1.1.13
   L-Homocysteine + 5-Methyltetrahydrofolate <=> L-Methionine + 5,6,7,8-Tetrahydrofolate  (cytosol)
   Genes: Aliivibrio_salmonicida_A_A25_bc69__testmultiplegenomes.RAST.CDS.318

3. ATP L methionine S adenosyltransferase, EC 2.5.1.6
   ATP + H2O + L-Methionine => H+ + Phosphate + Diphosphate + S-Adenosyl-L-methionine  (cytosol)
   Genes: Aliivibrio_salmonicida_A_A25_bc69__testmultiplegenomes.RAST.CDS.435

4. 5 Methyltetrahydropteroyltri L glutamate L homocysteine S methyltransferase, EC 2.1.1.14
   L-Homocysteine + 5mthglu <=> L-Methionine + thglu  (cytosol)
   Genes: Aliivibrio_salmonicida_A_A25_bc69__testmultiplegenomes.RAST.CDS.850

5. L methionine oxidized thioredoxin S oxidoreductase, EC 1.8.4.13, 1.8.4.14
   H2O + L-Methionine + Oxidized thioredoxin <=> Reduced thioredoxin + L-Methionine Sulfoxide  (cytosol)
   Genes: (Aliivibrio_salmonicida_A_A25_bc69__testmultiplegenomes.RAST.CDS.3779 or Aliivibrio_salmonicida_A_A25_bc69__testmultiplegenomes.RAST.CDS.310) or Aliivibrio_salmonicida_A_A25_bc69__testmultiplegenomes.RAST.CDS.1469

6. S Adenosyl L homocysteine homocysteinylribohydrolase, EC 3.2.2.9
   H2O + S-Adenosyl-L-homocysteine <=> Adenine + S-Ribosyl-L-homocysteine  (cytosol)
   Genes: Aliivibrio_salmonicida_A_A25_bc69__testmultiplegenomes.RAST.CDS.3419 or Aliivibrio_salmonicida_A_A25_bc69__testmultiplegenomes.RAST.CDS.2412 or Aliivibrio_salmonicida_A_A25_bc69__testmultiplegenomes.RAST.CDS.921

7. Methylthioadenosine methylthioribohydrolase, EC 3.2.2.16, 3.2.2.9
   H2O + 5-Methylthioadenosine <=> Adenine + 5-Methylthio-D-ribose  (cytosol)
   Genes: (Aliivibrio_salmonicida_A_A25_bc69__testmultiplegenomes.RAST.CDS.921 or Aliivibrio_salmonicida_A_A25_bc69__testmultiplegenomes.RAST.CDS.3419 or Aliivibrio_salmonicida_A_A25_bc69__testmultiplegenomes.RAST.CDS.2412) and (Aliivibrio_salmonicida_A_A25_bc69__testmultiplegenomes.RAST.CDS.921 or Aliivibrio_salmonicida_A_A25_bc69__testmultiplegenomes.RAST.CDS.3419 or Aliivibrio_salmonicida_A_A25_bc69__testmultiplegenomes.RAST.CDS.2412)

8. acetyl CoA L serine O acetyltransferase, EC 2.3.1.30
   Acetyl-CoA + L-Serine => CoA + O-Acetyl-L-serine  (cytosol)
   Genes: Aliivibrio_salmonicida_A_A25_bc69__testmultiplegenomes.RAST.CDS.2630

9. O3 acetyl L serine hydrogen sulfide 2 amino 2 carboxyethyltransferase, EC 2.5.1.47, 2.5.1.65
   O-Acetyl-L-serine + Hydrogen sulfide => Acetate + L-Cysteine  (cytosol)
   Genes: Aliivibrio_salmonicida_A_A25_bc69__testmultiplegenomes.RAST.CDS.2193

10. O Acetyl L homoserine succinate lyase adding cysteine, EC 2.5.1.48
   L-Cysteine + O Acetyl L homoserine <=> H+ + Acetate + L-Cystathionine  (cytosol)
   Genes: Aliivibrio_salmonicida_A_A25_bc69__testmultiplegenomes.RAST.CDS.2551

11. RXN 721d
   L-Cysteine + O Acetyl L homoserine <=> H+ + Acetate + L-Cystathionine  (cytosol)
   Genes: Aliivibrio_salmonicida_A_A25_bc69__testmultiplegenomes.RAST.CDS.2551

12. O Succinyl L homoserine succinate lyase adding cysteine, EC 2.5.1.48, 4.2.99.9
   L-Cysteine + O-Succinyl-L-homoserine <=> H+ + Succinate + L-Cystathionine  (cytosol)
   Genes: Aliivibrio_salmonicida_A_A25_bc69__testmultiplegenomes.RAST.CDS.2551

13. L Cysteine 2 oxoglutarate aminotransferase, EC 2.6.1.1, 2.6.1.3
   2-Oxoglutarate + L-Cysteine <=> L-Glutamate + Mercaptopyruvate  (cytosol)
   Genes: Aliivibrio_salmonicida_A_A25_bc69__testmultiplegenomes.RAST.CDS.2330 or Aliivibrio_salmonicida_A_A25_bc69__testmultiplegenomes.RAST.CDS.1142 or Aliivibrio_salmonicida_A_A25_bc69__testmultiplegenomes.RAST.CDS.4155 or Aliivibrio_salmonicida_A_A25_bc69__testmultiplegenomes.RAST.CDS.1626

14. Succinyl CoA L homoserine O succinyltransferase, EC 2.3.1.46
   Succinyl-CoA + L-Homoserine => CoA + O-Succinyl-L-homoserine  (cytosol)
   Genes: Aliivibrio_salmonicida_A_A25_bc69__testmultiplegenomes.RAST.CDS.2342

15. O Succinyl L homoserine succinate lyase deaminating 2 oxobutanoate forming, EC 2.5.1.48, 4.3.1.-
   H2O + O-Succinyl-L-homoserine => H+ + Ammonium + Succinate + 2-Oxobutanoate  (cytosol)
   Genes: Aliivibrio_salmonicida_A_A25_bc69__testmultiplegenomes.RAST.CDS.2551

16. O4 succinyl L homoserine hydrogen sulfide S 3 amino 3 carboxypropyltransferase, EC 2.5.1.-, 2.5.1.48
   Hydrogen sulfide + O-Succinyl-L-homoserine => L-Homocysteine + Succinate  (cytosol)
   Genes: Aliivibrio_salmonicida_A_A25_bc69__testmultiplegenomes.RAST.CDS.2551

Genes: Aliivibrio_salmonicida_A_A25_bc69__testmultiplegenomes.RAST.CDS.435, Aliivibrio_salmonicida_A_A25_bc69__testmultiplegenomes.RAST.CDS.3419, Aliivibrio_salmonicida_A_A25_bc69__testmultiplegenomes.RAST.CDS.2412, Aliivibrio_salmonicida_A_A25_bc69__testmultiplegenomes.RAST.CDS.921, Aliivibrio_salmonicida_A_A25_bc69__testmultiplegenomes.RAST.CDS.2630, Aliivibrio_salmonicida_A_A25_bc69__testmultiplegenomes.RAST.CDS.2330, Aliivibrio_salmonicida_A_A25_bc69__testmultiplegenomes.RAST.CDS.1142, Aliivibrio_salmonicida_A_A25_bc69__testmultiplegenomes.RAST.CDS.4155, Aliivibrio_salmonicida_A_A25_bc69__testmultiplegenomes.RAST.CDS.1626, Aliivibrio_salmonicida_A_A25_bc69__testmultiplegenomes.RAST.CDS.2193, Aliivibrio_salmonicida_A_A25_bc69__testmultiplegenomes.RAST.CDS.318, Aliivibrio_salmonicida_A_A25_bc69__testmultiplegenomes.RAST.CDS.2551, Aliivibrio_salmonicida_A_A25_bc69__testmultiplegenomes.RAST.CDS.2342, Aliivibrio_salmonicida_A_A25_bc69__testmultiplegenomes.RAST.CDS.850, Aliivibrio_salmonicida_A_A25_bc69__testmultiplegenomes.RAST.CDS.3779, Aliivibrio_salmonicida_A_A25_bc69__testmultiplegenomes.RAST.CDS.310, Aliivibrio_salmonicida_A_A25_bc69__testmultiplegenomes.RAST.CDS.1469

Subsystem: Cysteine and methionine metabolism